One subsystem of AGORA2 Cutibacterium acnes HL020PA1, a genome-scale metabolic model of Cutibacterium acnes HL020PA1, version 2.01: 21 reactions and 27 genes.

1. aldehyde dehydrogenase (aminoacetaldehyde, nad[c]), EC 1.2.1.3
   Aminoacetaldehyde + Water + Nicotinamide adenine dinucleotide <=> Glycine + 2 proton + Nicotinamide adenine dinucleotide - reduced  (cytosol)
   Genes: WP_032505876.1

2. (R)-Acetoin racemase
   (R)-Acetoin <=> (S)-Acetoin  (cytosol)
   Genes: HMPREF9563_RS04110 or WP_002516775.1

3. 2-Oxogluterate synthase, EC 1.2.4.2, 1.8.1.4, 2.3.1.61
   Carbon dioxide + Nicotinamide adenine dinucleotide - reduced + Succinyl-CoA => 2-Oxoglutarate + Coenzyme A + Nicotinamide adenine dinucleotide  (cytosol)
   Genes: HMPREF9563_RS04420 or HMPREF9563_RS04420

4. alcohol dehydrogenase (glycerol), EC 1.1.1.1
   D-Glyceraldehyde + proton + Nicotinamide adenine dinucleotide - reduced <=> Glycerol + Nicotinamide adenine dinucleotide  (cytosol)
   Genes: HMPREF9563_RS08600 or HMPREF9563_RS07365 or WP_002534817.1 or HMPREF9563_RS03495 or WP_002515577.1 or HMPREF9563_RS11050

5. Dihydroxyacetone phosphotransferase, EC 2.7.1.121
   glycerone + Phosphoenolpyruvate => Dihydroxyacetone phosphate + Pyruvate  (cytosol)
   Genes: HMPREF9563_RS05295 or HMPREF9563_RS05295 or HMPREF9563_RS05290 or HMPREF9563_RS05285

6. D-Lactate Dehydrogenase, EC 1.1.1.28
   D-lactate + Nicotinamide adenine dinucleotide <=> proton + Nicotinamide adenine dinucleotide - reduced + Pyruvate  (cytosol)
   Genes: HMPREF9563_RS11040 or HMPREF9563_RS11040

7. pyruvate formate lyase, EC 2.3.1.54
   Coenzyme A + Pyruvate => Acetyl-CoA + Formate  (cytosol)

8. acetaldehyde dehydrogenase (acetylating), EC 1.2.1.10
   Acetaldehyde + Coenzyme A + Nicotinamide adenine dinucleotide <=> Acetyl-CoA + proton + Nicotinamide adenine dinucleotide - reduced  (cytosol)

9. Acetyl-CoA:carbon-dioxide ligase (ADP-forming), EC 6.4.1.2
   Acetyl-CoA + Carboxybiotin-carboxyl-carrier protein => Holocarboxylase (biotin covalent bound to Lys residue of apoC) + Malonyl-CoA  (cytosol)
   Genes: HMPREF9563_RS06535 and HMPREF9563_RS06535

10. Pyruvate-flavodoxin oxidoreductase (EC 1.2.7.-), EC 1.2.7.1
   Acetyl-CoA + Carbon dioxide + Reduced ferredoxin <=> Coenzyme A + Oxidized ferredoxin + proton + Pyruvate  (cytosol)
   Genes: HMPREF9563_RS09260

11. pyruvate oxidase, EC 1.2.2.2
   Water + Pyruvate + Ubiquinone-8 => Acetate + Carbon dioxide + Ubiquinol-8  (cytosol)
   Genes: HMPREF9563_RS00345

12. acetate kinase, EC 2.7.2.1
   Acetate + ATP <=> Acetyl phosphate + ADP  (cytosol)

13. phosphotransacetylase, EC 2.3.1.8
   Acetyl-CoA + hydrogenphosphate <=> Acetyl phosphate + Coenzyme A  (cytosol)

14. Pyrophosphate:acetate phosphotransferase
   Acetate + Diphosphate => Acetyl phosphate + hydrogenphosphate  (cytosol)
   Genes: HMPREF9563_RS01225 or WP_002515151.1

15. pyruvate oxidase, EC 1.2.3.3
   proton + O2 + hydrogenphosphate + Pyruvate => Acetyl phosphate + Carbon dioxide + Hydrogen peroxide  (cytosol)
   Genes: WP_002516994.1

16. D-Lactate dehydrogenase irreversible, EC 1.1.2.4, 1.1.2.5
   2 Ferricytochrome c + D-lactate => 2 Ferrocytochrome C + 2 proton + Pyruvate  (cytosol)
   Genes: HMPREF9563_RS11040

17. S lactate acetaldehyde lyase formate forming
   L-lactate => Acetaldehyde + Formate  (cytosol)
   Genes: WP_002516666.1 or HMPREF9563_RS04190 or HMPREF9563_RS07315

18. D-lactate dehydrogenase, EC 1.1.2.4
   D-lactate + Ubiquinone-8 => Pyruvate + Ubiquinol-8  (cytosol)
   Genes: HMPREF9563_RS11040

19. L-Lactate dehydrogenase, irreversible
   2 Ferricytochrome c + L-lactate => 2 Ferrocytochrome C + 2 proton + Pyruvate  (cytosol)
   Genes: HMPREF9563_RS08540 or HMPREF9563_RS02585 or HMPREF9563_RS05315 or WP_002515491.1

20. L-Lactate dehydrogenase (ubiquinone), EC 1.1.2.3
   L-lactate + Ubiquinone-8 => Pyruvate + Ubiquinol-8  (cytosol)
   Genes: HMPREF9563_RS05315 or WP_002515491.1 or HMPREF9563_RS08540 or HMPREF9563_RS02585

21. L-Lactate dehydrogenase (menaquinone), EC 1.1.2.3
   L-lactate + Menaquinone 8 => Menaquinol 8 + Pyruvate  (cytosol)
   Genes: HMPREF9563_RS08540 or HMPREF9563_RS02585 or HMPREF9563_RS05315 or WP_002515491.1

Subsystem: Pyruvate metabolism